UDP-N-acetylmuramoyl-pentapeptide biosynthesis III (meso-diaminopimelate containing) in Roseburia inulinivorans DSM 16841
Subsystem of Generated by homology with MetaCyc database (JunGeng/Microbiota-D3), a genome-scale metabolic model of Roseburia inulinivorans DSM 16841. It holds 5 reactions and 5 genes.

- ATP + 2 D-alanine => ADP + D-alanyl-D-alanine + H+ + phosphate in the system. D-alanine-D-alanine ligase;D-alaninemdashD-alanine ligase;D-alanine--D-alanine ligase;D-alanine:D-alanine ligase (EC 6.3.2.4), encoded by LK408_RS04195.
- phosphoenolpyruvate + UDP-N-acetyl-alpha-D-glucosamine => phosphate + UDP-N-acetyl-alpha-D-glucosamine-enolpyruvate in the system. UDP-N-acetylglucosamine 1-carboxyvinyltransferase;UDP-N-acetylglucosamine enolpyruvyl transferase (EC 2.5.1.7), encoded by LK408_RS09835.
- NADPH + H+ + UDP-N-acetyl-alpha-D-glucosamine-enolpyruvate => NADP+ + UDP-N-acetyl-alpha-D-muramate in the system. UDP-N-acetylenolpyruvylglucosamine reductase;UDP-N-acetylenolpyruvoylglucosamine reductase (EC 1.3.1.98), encoded by murB.
- ATP + L-alanine + UDP-N-acetyl-alpha-D-muramate => ADP + UDP-N-acetyl-alpha-D-muramoyl-L-alanine + H+ + phosphate in the system. UDP-N-acetylmuramatemdashL-alanine ligase;UDP-N-acetylmuramate--L-alanine ligase;UDP-N-acetylmuramoyl--L-alanine ligase (EC 6.3.2.8), encoded by murC.
- ATP + meso-diaminopimelate + UDP-N-acetyl-alpha-D-muramoyl-L-alanyl-D-glutamate => ADP + H+ + phosphate + UDP-N-acetyl-alpha-D-muramoyl-L-alanyl-gamma-D-glutamyl-meso-2,6-diaminopimelate in the system. UDP-N-acetylmuramoyl-L-alanyl-D-glutamatemdash2,6-diaminopimelate ligase;UDP-N-acetylmuramoyl-L-alanyl-D-glutamate--2,6-diaminopimelate ligase (EC 6.3.2.13), encoded by LK408_RS15860.

Genes: LK408_RS04195, murB, LK408_RS09835, LK408_RS15860, murC